One subsystem of Path2Models BMID000000141662, a genome-scale metabolic model of Lactococcus lactis subsp. lactis (strain KF147): 1 reaction and 4 genes.
The model assigns no subsystems; reactions are grouped by the KEGG pathway of their KEGG reaction, so a group may be only a fragment of its pathway. Arrows are two-way because the pipeline did not curate directions.

reaction | equation | compartment | EC | gene rule | PMID
Acetyl-CoA:carbon-dioxide ligase (ADP-forming) | H(+) + malonyl-CoA(5-) + ADP + phosphate <-> acetyl-CoA(4-) + ATP + bicarbonate | intracellular | 6.4.1.2 | LLKF_0796 or LLKF_0798 or LLKF_0799 or LLKF_0800 | -

Subsystem: Tetracycline biosynthesis